Pathway: Pyruvate metabolism - Tissierella sp. Yu-01
KEGG pathway tis00620
Organism: Tissierella sp. Yu-01 (Prokaryotes > Bacteria > other Bacillota > Tissierella)
Genes are placed on KEGG's reference pathway by orthology. The organism may not use every step.
Class: Metabolism > Carbohydrate metabolism

Pyruvate oxidation, pyruvate => acetyl-CoA (module M00307, complete in this genome):
1) Pyruvate + Thiamin diphosphate => 2-(alpha-Hydroxyethyl)thiamine diphosphate. Pyruvate + Thiamin diphosphate <=> 2-(alpha-Hydroxyethyl)thiamine diphosphate + CO2 (R00014, EC 1.2.4.1). Catalysed by pyruvate dehydrogenase E1 component subunit alpha: pdhA (P3962_11110); pyruvate dehydrogenase E1 component subunit beta: P3962_11115.
2) 2-(alpha-Hydroxyethyl)thiamine diphosphate + Enzyme N6-(lipoyl)lysine <=> [Dihydrolipoyllysine-residue acetyltransferase] S-acetyldihydrolipoyllysine + Thiamin diphosphate (R03270, EC 1.2.4.1). Catalysed by pyruvate dehydrogenase E1 component subunit alpha: pdhA; pyruvate dehydrogenase E1 component subunit beta: P3962_11115.
3) [Dihydrolipoyllysine-residue acetyltransferase] S-acetyldihydrolipoyllysine <=> Acetyl-CoA + Enzyme N6-(dihydrolipoyl)lysine. Acetyl-CoA + Enzyme N6-(dihydrolipoyl)lysine <=> CoA + [Dihydrolipoyllysine-residue acetyltransferase] S-acetyldihydrolipoyllysine (R02569, EC 2.3.1.12). Catalysed by pyruvate dehydrogenase E2 component (dihydrolipoyllysine-residue acetyltransferase): P3962_11120.
  Alternative to steps 1-3: Pyruvate => Acetyl-CoA. Pyruvate + CoA + NAD+ <=> Acetyl-CoA + CO2 + NADH + H+ (R00209, EC 1.2.1.104). Catalysed by pyruvate dehydrogenase E1 component subunit alpha: pdhA; pyruvate dehydrogenase E1 component subunit beta: P3962_11115; dihydrolipoyl dehydrogenase: lpdA (P3962_07585), lpdA (P3962_11125); pyruvate dehydrogenase E2 component (dihydrolipoyllysine-residue acetyltransferase): P3962_11120. Alternatively: 2 Reduced ferredoxin + Acetyl-CoA + CO2 + 2 H+ <=> 2 Oxidized ferredoxin + Pyruvate + CoA (R01196, EC 1.2.7.1, 1.2.7.11). Catalysed by 2-oxoglutarate/2-oxoacid ferredoxin oxidoreductase subunit alpha: P3962_03925, P3962_05065, P3962_07075; 2-oxoglutarate/2-oxoacid ferredoxin oxidoreductase subunit beta: P3962_03930, P3962_05070, P3962_07070; pyruvate-ferredoxin/flavodoxin oxidoreductase: nifJ (P3962_00910), nifJ (P3962_14730). Alternatively: Pyruvate + CoA + Oxidized flavodoxin <=> Acetyl-CoA + CO2 + Reduced flavodoxin (R10866, EC 1.2.8.1). Catalysed by pyruvate-ferredoxin/flavodoxin oxidoreductase: nifJ.
4) Enzyme N6-(dihydrolipoyl)lysine <=> Enzyme N6-(lipoyl)lysine. Enzyme N6-(dihydrolipoyl)lysine + NAD+ <=> Enzyme N6-(lipoyl)lysine + NADH + H+ (R07618, EC 1.8.1.4). Catalysed by dihydrolipoyl dehydrogenase: lpdA.

Phosphate acetyltransferase-acetate kinase pathway, acetyl-CoA => acetate (module M00579, complete in this genome):
1) Acetyl-CoA <=> Acetyl phosphate. Acetyl-CoA + Orthophosphate <=> CoA + Acetyl phosphate (R00230, EC 2.3.1.8). Catalysed by putative phosphotransacetylase: P3962_03425.
2) Acetyl phosphate <=> Acetate. ATP + Acetate <=> ADP + Acetyl phosphate (R00315, EC 2.7.2.1). Catalysed by acetate kinase: P3962_04325.

Further reactions:
  Pyruvate <=> Phosphoenolpyruvate. ATP + Pyruvate + Orthophosphate <=> AMP + Phosphoenolpyruvate + Diphosphate (R00206, EC 2.7.9.1). Catalysed by pyruvate, orthophosphate dikinase: ppdK (P3962_01920).
  Phosphoenolpyruvate => Pyruvate. ATP + Pyruvate <=> ADP + Phosphoenolpyruvate (R00200, EC 2.7.1.40). Catalysed by pyruvate kinase: pyk (P3962_00975).
  Acetyl-CoA + Formate <=> Pyruvate. Acetyl-CoA + Formate <=> CoA + Pyruvate (R00212, EC 2.3.1.54). Catalysed by formate C-acetyltransferase: pflB (P3962_09515).
  Acetyl-CoA => Acetoacetyl-CoA. 2 Acetyl-CoA <=> CoA + Acetoacetyl-CoA (R00238, EC 2.3.1.9). Catalysed by acetyl-CoA C-acetyltransferase: P3962_05620.
  (S)-Malate <=> Pyruvate. (S)-Malate + NAD+ <=> Pyruvate + CO2 + NADH + H+ (R00214, EC 1.1.1.38). Catalysed by malate dehydrogenase (oxaloacetate-decarboxylating): P3962_10600.
  Pyruvate => Oxaloacetate. ATP + Pyruvate + HCO3- <=> ADP + Orthophosphate + Oxaloacetate (R00344, EC 6.4.1.1). Catalysed by pyruvate carboxylase: P3962_13075; pyruvate carboxylase subunit A: accC (P3962_01450).
  Oxaloacetate <=> Phosphoenolpyruvate. ATP + Oxaloacetate <=> ADP + Phosphoenolpyruvate + CO2 (R00341, EC 4.1.1.49). Catalysed by phosphoenolpyruvate carboxykinase (ATP): P3962_00990.
  Phosphoenolpyruvate => Pyruvate. Nucleoside triphosphate + Pyruvate <=> NDP + Phosphoenolpyruvate (R02320, EC 2.7.1.40). Catalysed by pyruvate kinase: pyk.
  Oxaloacetate => Pyruvate. Oxaloacetate + 2 Sodium cation <=> Pyruvate + CO2 + 2 Sodium cation (R12212, EC 7.2.4.2). Catalysed by oxaloacetate decarboxylase (Na+ extruding) subunit alpha: P3962_09985, P3962_10360; carboxybiotin decarboxylase: P3962_09560, P3962_10370.
  (S)-Malate <=> Fumarate. (S)-Malate <=> Fumarate + H2O (R01082, EC 4.2.1.2). Catalysed by fumarate hydratase subunit alpha: P3962_02620; fumarate hydratase subunit beta: P3962_02625.
  (S)-Lactate <=> (R)-Lactate (R01450, EC 5.1.2.1). Catalysed by lactate racemase: larA (P3962_06075).
  Acetaldehyde <=> Acetyl-CoA. Acetaldehyde + CoA + NAD+ <=> Acetyl-CoA + NADH + H+ (R00228, EC 1.2.1.10). Catalysed by acetaldehyde dehydrogenase: P3962_13170.
  Acetaldehyde <=> Acetate. Acetaldehyde + NAD+ + H2O <=> Acetate + NADH + H+ (R00710, EC 1.2.1.3). Catalysed by aldehyde dehydrogenase (NAD+): P3962_00140.
  Ethanol <=> Acetaldehyde. Ethanol + NAD+ <=> Acetaldehyde + NADH + H+ (R00754, EC 1.1.1.1). Catalysed by S-(hydroxymethyl)glutathione dehydrogenase / alcohol dehydrogenase: P3962_13625.
  (R)-S-Lactoylglutathione => (R)-Lactate. (R)-S-Lactoylglutathione + H2O <=> Glutathione + (R)-Lactate (R01736, EC 3.1.2.6). Catalysed by hydroxyacylglutathione hydrolase: P3962_04575.
  (R)-S-Lactoylglutathione <=> Methylglyoxal. (R)-S-Lactoylglutathione <=> Glutathione + Methylglyoxal (R02530, EC 4.4.1.5). Catalysed by lactoylglutathione lyase: P3962_05500, P3962_13080.

Compounds on the reference map, across all species:
Pyruvate; Acetyl-CoA; Acetate; Oxaloacetate; Succinate; Formate; Thiamin diphosphate; Phosphoenolpyruvate; Malonyl-CoA; Acetaldehyde; Fumarate; (S)-Malate; (S)-Lactate; Acetyl phosphate; (R)-Lactate; Acetoacetyl-CoA; (S)-Lactaldehyde; Ethanol; Methylglyoxal; (R)-Lactaldehyde; (R)-2-Hydroxybutane-1,2,4-tricarboxylate; (R)-2-Ethylmalate; alpha-Isopropylmalate; Acetylenedicarboxylate; (R)-S-Lactoylglutathione; 2-Hydroxyethylenedicarboxylate; 2-(alpha-Hydroxyethyl)thiamine diphosphate; Acetyl adenylate; 2-Propylmalate; Enzyme N6-(lipoyl)lysine; Enzyme N6-(dihydrolipoyl)lysine; [Dihydrolipoyllysine-residue acetyltransferase] S-acetyldihydrolipoyllysine

Modules complete in this genome:
  Phosphate acetyltransferase-acetate kinase pathway, acetyl-CoA => acetate (M00579)
  Pyruvate oxidation, pyruvate => acetyl-CoA (M00307)

Related pathways:
  Glycolysis / Gluconeogenesis; Citrate cycle (TCA cycle); Fatty acid biosynthesis; Alanine, aspartate and glutamate metabolism; Glycine, serine and threonine metabolism; Valine, leucine and isoleucine biosynthesis; Lysine biosynthesis; Glyoxylate and dicarboxylate metabolism; Propanoate metabolism; Butanoate metabolism; Nicotinate and nicotinamide metabolism
